A KEGG organism pathway
Organism: Cryptococcus deneoformans B-3501A (Eukaryotes > Fungi > Basidiomycetes > Tremellomycetes)
Genes are placed on KEGG's reference pathway by orthology. The organism may not use every step.

## Reactions
- L-Methionine => S-Adenosyl-L-methionine. Orthophosphate + Diphosphate + S-Adenosyl-L-methionine <=> ATP + L-Methionine + H2O (R00177, EC 2.5.1.6). Catalysed by S-adenosylmethionine synthetase: CNBA3860, CNBB3480.
- cis-beta-D-Glucosyl-2-hydroxycinnamate => cis-2-Hydroxycinnamate. cis-beta-D-Glucosyl-2-hydroxycinnamate + H2O <=> cis-2-Hydroxycinnamate + D-Glucose (R04998, EC 3.2.1.21). Catalysed by beta-glucosidase: CNBE5170, CNBL0350, CNBC4720.
- 3-Dehydroshikimate => 3,5-Dehydroshikimate. 3-Dehydroshikimate + NADP+ <=> 3,5-Dehydroshikimate + NADPH + H+ (R12885, EC 1.1.1.25). Catalysed by pentafunctional AROM polypeptide: CNBB3730.

This pathway is Biosynthesis of various plant secondary metabolites - Cryptococcus deneoformans B-3501A.
KEGG pathway cnb00999
Class: Metabolism > Biosynthesis of other secondary metabolites
